Pathway: Lysine degradation - Brucella melitensis NI
KEGG pathway bmw00310
Organism: Brucella melitensis NI (Prokaryotes > Bacteria > Alphaproteobacteria > Brucella)
Projected from a reference pathway through KEGG orthologs, so not all of it need apply to this organism.
Class: Metabolism > Amino acid metabolism

## Reactions
- 5-Oxopentanoate <=> Glutarate. 5-Oxopentanoate + NAD+ + H2O <=> Glutarate + NADH + H+ (R02401, EC 1.2.1.20). Catalysed by succinate-semialdehyde dehydrogenase / glutarate-semialdehyde dehydrogenase: BMNI_I1578, BMNI_II0362, BMNI_II1017.
- (S)-2-Hydroxyglutarate => 2-Oxoglutarate. (S)-2-Hydroxyglutarate + Quinone <=> 2-Oxoglutarate + Hydroquinone (R12217, EC 1.1.5.13). Catalysed by (S)-2-hydroxyglutarate dehydrogenase: BMNI_II0948.
- Glutarate => Glutaryl-CoA. Glutarate + Succinyl-CoA <=> Glutaryl-CoA + Succinate (R13035, EC 2.8.3.-). Catalysed by glutaryl-CoA transferase: BMNI_I1058, BMNI_II0215.
- Glutaryl-CoA => Crotonoyl-CoA. Glutaryl-CoA + Electron-transferring flavoprotein <=> Crotonoyl-CoA + Reduced electron-transferring flavoprotein + CO2 (R02488, EC 1.3.8.6). Catalysed by glutaryl-CoA dehydrogenase: BMNI_I1059.
- Crotonoyl-CoA => (S)-3-Hydroxybutanoyl-CoA. (S)-3-Hydroxybutanoyl-CoA <=> Crotonoyl-CoA + H2O (R03026, EC 4.2.1.17). Catalysed by enoyl-CoA hydratase: BMNI_I2081, BMNI_II0213, BMNI_II1028; 3-hydroxyacyl-CoA dehydrogenase / enoyl-CoA hydratase / 3-hydroxybutyryl-CoA epimerase: BMNI_II0740.
- (S)-3-Hydroxybutanoyl-CoA <=> Acetoacetyl-CoA. (S)-3-Hydroxybutanoyl-CoA + NAD+ <=> Acetoacetyl-CoA + NADH + H+ (R01975, EC 1.1.1.35). Catalysed by 3-hydroxyacyl-CoA dehydrogenase / enoyl-CoA hydratase / 3-hydroxybutyryl-CoA epimerase: BMNI_II0740.
- Acetoacetyl-CoA => Acetyl-CoA. 2 Acetyl-CoA <=> CoA + Acetoacetyl-CoA (R00238, EC 2.3.1.9). Catalysed by acetyl-CoA C-acetyltransferase: BMNI_II0741, BMNI_II0416, BMNI_I1696.
- Delta1-Piperideine-2-carboxylate => L-Pipecolate. L-Pipecolate + NADP+ <=> Delta1-Piperideine-2-carboxylate + NADPH + H+ (R02203, EC 1.5.1.21). Catalysed by delta1-piperideine-2-carboxylate reductase: BMNI_II0229.
- L-Pipecolate => (S)-2,3,4,5-Tetrahydropyridine-2-carboxylate. (S)-2,3,4,5-Tetrahydropyridine-2-carboxylate <=> L-Pipecolate (R08414). Catalysed by L-pipecolate oxidase: BMNI_II0842.
- L-2-Aminoadipate 6-semialdehyde <=> L-2-Aminoadipate (R13037). Catalysed by L-aminoadipate-semialdehyde dehydrogenase: BMNI_II0845.
- [Dihydrolipoyllysine-residue succinyltransferase] S-glutaryldihydrolipoyllysine => Glutaryl-CoA. Glutaryl-CoA + Enzyme N6-(dihydrolipoyl)lysine <=> CoA + [Dihydrolipoyllysine-residue succinyltransferase] S-glutaryldihydrolipoyllysine (R02571, EC 2.3.1.61). Catalysed by 2-oxoglutarate dehydrogenase E2 component (dihydrolipoamide succinyltransferase): BMNI_I1829.
- Enzyme N6-(dihydrolipoyl)lysine => Enzyme N6-(lipoyl)lysine. Enzyme N6-(dihydrolipoyl)lysine + NAD+ <=> Enzyme N6-(lipoyl)lysine + NADH + H+ (R07618, EC 1.8.1.4). Catalysed by dihydrolipoyl dehydrogenase: BMNI_I1825, BMNI_II0492, BMNI_I1097.
- D-Lysine <=> 6-Amino-2-oxohexanoate. D-Lysine + 2-Oxo acid <=> 6-Amino-2-oxohexanoate + D-Amino acid (R02851, EC 2.6.1.21). Catalysed by D-alanine transaminase: BMNI_II0873.
- 4-Trimethylammoniobutanal => 4-Trimethylammoniobutanoate. 4-Trimethylammoniobutanal + NAD+ + H2O <=> 4-Trimethylammoniobutanoate + NADH + H+ (R03283, EC 1.2.1.3). Catalysed by aldehyde dehydrogenase (NAD+): BMNI_II1000, BMNI_II0627, BMNI_II0958.
